# Alanine, aspartate and glutamate metabolism - Helicobacter pylori Puno120
KEGG pathway hep00250
Organism: Helicobacter pylori Puno120 (Prokaryotes > Bacteria > Campylobacterota > Helicobacter)
Projected from a reference pathway through KEGG orthologs, so not all of it need apply to this organism.
Class: Metabolism > Amino acid metabolism

Reactions
- L-Glutamate <=> Ammonia + 2-Oxoglutarate. L-Glutamate + NADP+ + H2O <=> 2-Oxoglutarate + Ammonia + NADPH + H+ (R00248, EC 1.4.1.4). Catalysed by glutamate dehydrogenase (NADP+): HPPN120_05200.
- L-Glutamate => L-Glutamine. ATP + L-Glutamate + Ammonia <=> ADP + Orthophosphate + L-Glutamine (R00253, EC 6.3.1.2). Catalysed by glutamine synthetase: HPPN120_02480.
- L-Glutamine => Ammonia + L-Glutamate. L-Glutamine + H2O <=> L-Glutamate + Ammonia (R00256, EC 6.3.5.5). Catalysed by carbamoyl-phosphate synthase large subunit: carB (HPPN120_04525); carbamoyl-phosphate synthase small subunit: HPPN120_06060.
- L-Glutamine => Carbamoyl phosphate. 2 ATP + L-Glutamine + HCO3- + H2O <=> 2 ADP + Orthophosphate + L-Glutamate + Carbamoyl phosphate (R00575, EC 6.3.5.5). Catalysed by carbamoyl-phosphate synthase large subunit: carB; carbamoyl-phosphate synthase small subunit: HPPN120_06060.
- L-Glutamine => D-Glucosamine 6-phosphate. L-Glutamine + D-Fructose 6-phosphate <=> L-Glutamate + D-Glucosamine 6-phosphate (R00768, EC 2.6.1.16). Catalysed by glutamine---fructose-6-phosphate transaminase (isomerizing): HPPN120_07515.
- (S)-1-Pyrroline-5-carboxylate <=> L-Glutamate. (S)-1-Pyrroline-5-carboxylate + NAD+ + 2 H2O <=> L-Glutamate + NADH + H+ (R00707, EC 1.2.1.88). Catalysed by RHH-type transcriptional regulator, proline utilization regulon repressor / proline dehydrogenase / delta 1-pyrroline-5-carboxylate dehydrogenase: HPPN120_00260.
- (S)-1-Pyrroline-5-carboxylate <=> L-Glutamate. (S)-1-Pyrroline-5-carboxylate + NADP+ + 2 H2O <=> L-Glutamate + NADPH + H+ (R00708, EC 1.2.1.88). Catalysed by RHH-type transcriptional regulator, proline utilization regulon repressor / proline dehydrogenase / delta 1-pyrroline-5-carboxylate dehydrogenase: HPPN120_00260.
- Pyruvate => L-Alanine. L-Alanine + NAD+ + H2O <=> Pyruvate + Ammonia + NADH + H+ (R00396, EC 1.4.1.1). Catalysed by alanine dehydrogenase: HPPN120_07695.
- L-Aspartate <=> Oxaloacetate. L-Aspartate + 2-Oxoglutarate <=> Oxaloacetate + L-Glutamate (R00355, EC 2.6.1.1). Catalysed by aspartate aminotransferase: HPPN120_03350.
- L-Asparagine => L-Aspartate. L-Asparagine + H2O <=> L-Aspartate + Ammonia (R00485, EC 3.5.1.1). Catalysed by L-asparaginase: HPPN120_03560.
- L-Aspartate => Fumarate. L-Aspartate <=> Fumarate + Ammonia (R00490, EC 4.3.1.1). Catalysed by aspartate ammonia-lyase: aspA (HPPN120_03470).
- L-Aspartate => N6-(1,2-Dicarboxyethyl)-AMP. GTP + IMP + L-Aspartate <=> GDP + Orthophosphate + N6-(1,2-Dicarboxyethyl)-AMP (R01135, EC 6.3.4.4). Catalysed by adenylosuccinate synthase: HPPN120_01300.
- N6-(1,2-Dicarboxyethyl)-AMP => Fumarate. N6-(1,2-Dicarboxyethyl)-AMP <=> Fumarate + AMP (R01083, EC 4.3.2.2). Catalysed by adenylosuccinate lyase: HPPN120_05400.
- L-Aspartate => N-Carbamoyl-L-aspartate. Carbamoyl phosphate + L-Aspartate <=> Orthophosphate + N-Carbamoyl-L-aspartate (R01397, EC 2.1.3.2). Catalysed by aspartate carbamoyltransferase catalytic subunit: pyrB (HPPN120_01850).
